One subsystem of new_model_v2 (LewisLabUCSD/celegans_reconciliation), a genome-scale metabolic model of an organism or community that the file does not name: 31 reactions and 12 genes.

1. GTP cyclohydrolase I, EC 3.5.4.16
   H2O + GTP <-> 2-Amino-4-hydroxy-6-(erythro-1,2,3-trihydroxypropyl)dihydropteridine triphosphate + Formate  (cytosol)
   Genes: F32G8.6
   Note: proteins: F32G8.6

2. 6-pyruvoyltetrahydropterin synthase, EC 4.2.3.12
   2-Amino-4-hydroxy-6-(erythro-1,2,3-trihydroxypropyl)dihydropteridine triphosphate -> 6-Pyruvoyl-5,6,7,8-tetrahydropterin + Inorganic triphosphate  (cytosol)
   Genes: B0041.6
   Note: proteins: MONOMER909-4571

3. Sepiapterin reductase, EC 1.1.1.153
   6-Pyruvoyl-5,6,7,8-tetrahydropterin + 2 NADPH -> Tetrahydrobiopterin + 2 NADP+  (cytosol)

4. alkaline phosphatase, EC 3.1.3.1
   2-Amino-4-hydroxy-6-(erythro-1,2,3-trihydroxypropyl)dihydropteridine triphosphate + 3 H2O <-> Dihydroneopterin + 3 Phosphate + 3 H+  (cytosol)
   Genes: Y105C5B.3
   Note: proteins: Y105C5B.3

5. S-formylglutathione hydrolase, EC 3.1.2.12
   S-Formylglutathione + H2O <-> Formate + H+ + Reduced glutathione  (cytosol)
   Genes: Y48G10A.1
   Note: proteins: Y48G10A.1

6. Formate--tetrahydrofolate ligase, EC 6.3.4.3
   Formate + ATP + 5,6,7,8-Tetrahydrofolate <-> Phosphate + H+ + ADP + 10-Formyltetrahydrofolate  (cytosol)
   Genes: K07E3.4
   Note: proteins: MONOMER909-538

7. Methylenetetrahydrofolate dehydrogenase (NADP+), EC 1.5.1.5
   H2O + 5,10-Methenyltetrahydrofolate <-> 10-Formyltetrahydrofolate  (cytosol)
   Genes: K07E3.3
   Note: proteins: K07E3.3

8. Methenyltetrahydrofolate cyclohydrolase, EC 3.5.4.9
   H2O + 5,10-Methenyltetrahydrofolate <-> H+ + 10-Formyltetrahydrofolate  (cytosol)
   Genes: K07E3.3
   Note: proteins: K07E3.3

9. RXN_2961_c, EC 4.4.1.22
   S-hydroxymethylglutathione <-> Formaldehyde + Reduced glutathione  (cytosol)
   Note: Spontaneous reaction

10. RXN_2881_c
   5,6,7,8-Tetrahydrofolate + Formaldehyde <-> H2O + 5,10-Methylenetetrahydrofolate  (cytosol)
   Note: Spontaneous reaction

11. Methylenetetrahydrofolate reductase (NADPH), EC 1.5.1.20
   H+ + 5,10-Methylenetetrahydrofolate + NADH -> 5-Methyltetrahydrofolate + NAD+  (cytosol)
   Genes: C06A8.1
   Note: proteins: MONOMER909-3569

12. Methylenetetrahydrofolate dehydrogenase (NAD+), EC 1.5.1.15
   5,10-Methylenetetrahydrofolate + NAD+ -> NADH + 5,10-Methenyltetrahydrofolate  (cytosol)
   Genes: K07E3.3
   Note: proteins: K07E3.3

13. GTP cyclohydrolase I, EC 3.5.4.16
   H2O + GTP <-> 2-Amino-4-hydroxy-6-(erythro-1,2,3-trihydroxypropyl)dihydropteridine triphosphate + Formate  (nucleus)
   Genes: F32G8.6
   Note: proteins: F32G8.6

14. 6-pyruvoyltetrahydropterin synthase, EC 4.2.3.12
   2-Amino-4-hydroxy-6-(erythro-1,2,3-trihydroxypropyl)dihydropteridine triphosphate -> 6-Pyruvoyl-5,6,7,8-tetrahydropterin + Inorganic triphosphate  (nucleus)
   Genes: B0041.6
   Note: proteins: MONOMER909-4571

15. Sepiapterin reductase, EC 1.1.1.153
   6-Pyruvoyl-5,6,7,8-tetrahydropterin + 2 NADPH -> Tetrahydrobiopterin + 2 NADP+  (nucleus)

16. Folatepolyglutamate(n), EC 3.4.19.9
   H2O -> L-glutamate + folylpolyglutamate(n)  (cytosol)

17. 7,8-dihydropteroate:L-glutamate ligase (ADP-forming), EC 6.3.2.17
   L-glutamate + ATP + 7,8-dihydropteroate -> Phosphate + ADP + 7,8-Dihydrofolate  (cytosol)
   Genes: F25B5.6
   Note: proteins: F25B5.6

18. Dihydrofolate reductase, EC 1.5.1.3
   5,6,7,8-Tetrahydrofolate + NADP+ <-> H+ + 7,8-Dihydrofolate + NADPH  (cytosol)
   Genes: C36B1.7
   Note: proteins: C36B1.7

19. RXN_3742_c, EC 6.3.2.17
   L-glutamate + ATP -> Phosphate + ADP + folylpolyglutamate(n)  (cytosol)
   Genes: F25B5.6
   Note: proteins: F25B5.6

20. Formate--tetrahydrofolate ligase, EC 6.3.4.3
   Formate + ATP + 5,6,7,8-Tetrahydrofolate <-> Phosphate + H+ + ADP + 10-Formyltetrahydrofolate  (mitochondrion)
   Genes: K07E3.4
   Note: proteins: MONOMER909-538

21. Methylenetetrahydrofolate dehydrogenase (NADP+), EC 1.5.1.5
   H2O + 5,10-Methenyltetrahydrofolate <-> 10-Formyltetrahydrofolate  (mitochondrion)
   Genes: K07E3.3
   Note: proteins: K07E3.3

22. Methenyltetrahydrofolate cyclohydrolase, EC 3.5.4.9
   H2O + 5,10-Methenyltetrahydrofolate <-> H+ + 10-Formyltetrahydrofolate  (mitochondrion)
   Genes: K07E3.3
   Note: proteins: K07E3.3

23. 7,8-dihydropteroate:L-glutamate ligase (ADP-forming), EC 6.3.2.17
   L-glutamate + ATP + 7,8-dihydropteroate -> Phosphate + ADP + 7,8-Dihydrofolate  (mitochondrion)
   Genes: F25B5.6
   Note: proteins: F25B5.6

24. 5-formyltetrahydrofolate cyclo-ligase, EC 6.3.3.2
   H+ + ATP + 5-Formyltetrahydrofolate -> Phosphate + ADP + 5,10-Methenyltetrahydrofolate  (cytosol)
   Genes: Y106G6E.4
   Note: proteins: Y106G6E.4

25. RXN_3742_m, EC 6.3.2.17
   L-glutamate + ATP -> Phosphate + ADP + folylpolyglutamate(n)  (mitochondrion)
   Genes: F25B5.6
   Note: proteins: F25B5.6

26. dihydrofolate reductase, EC 1.5.1.3
   5,6,7,8-Tetrahydrofolate + 2 NADP+ -> 2 H+ + Folate + 2 NADPH  (cytosol)
   Genes: C36B1.7
   Note: proteins: C36B1.7

27. dihydrofolate reductase, EC 1.5.1.3
   2 H+ + Folate + 2 NADPH -> 7,8-Dihydrofolate + 2 NADP+  (cytosol)
   Genes: C36B1.7
   Note: proteins: C36B1.7

28. RXN0_276_c, EC 1.-.-.-
   NAD+ + S-hydroxymethylglutathione -> S-Formylglutathione + H+ + NADH  (cytosol)
   Genes: H24K24.3
   Note: proteins: MONOMER909-1699

29. Methylenetetrahydrofolate dehydrogenase (NAD+), EC 1.5.1.15
   5,10-Methylenetetrahydrofolate + NAD+ -> NADH + 5,10-Methenyltetrahydrofolate  (mitochondrion)
   Genes: K07E3.3
   Note: proteins: K07E3.3

30. RXN_7908_c, EC 4.2.1.96
   Tetrahydrobiopterin-4a-carbinolamine -> H2O + 6,7-Dihydrobiopterin  (cytosol)
   Genes: T10B11.1
   Note: proteins: T10B11.1

31. RXN_7908_m, EC 4.2.1.96
   Tetrahydrobiopterin-4a-carbinolamine -> H2O + 6,7-Dihydrobiopterin  (mitochondrion)
   Genes: T10B11.1
   Note: proteins: T10B11.1

Subsystem: folate biosynthesis